Pentose phosphate pathway in Streptococcus agalactiae CCUG 91
Subsystem of AGORA2 Streptococcus agalactiae CCUG 91, a genome-scale metabolic model of Streptococcus agalactiae CCUG 91, version 2.01. It holds 17 reactions and 26 genes.

1. 5-dehydro-D-gluconate reductase, EC 1.1.1.69
   5-Dehydro-D-gluconate + H+ + NADPH <-> D-gluconate + NADP+  (cytosol)
   Genes: WP_000139169.1

2. Deoxyribokinase, EC 2.7.1.15
   ATP + 2-deoxy-D-ribose -> 2-deoxy-D-ribose 5-phosphate(2-) + ADP + H+  (cytosol)
   Genes: WP_000065863.1 or SAG0049_RS111590

3. 2-Deoxy-D-ribose-5-phosphate acetaldehyde-lyase, EC 4.1.2.4
   2-deoxy-D-ribose 5-phosphate(2-) <-> Acetaldehyde + Glyceraldehyde 3-phosphate  (cytosol)
   Genes: SAG0049_RS112305

4. 2-dehydro-3-deoxy-D-gluconate-6-phosphate, EC 4.1.2.14
   2-Dehydro-3-deoxy-D-gluconate 6-phosphate <-> Glyceraldehyde 3-phosphate + Pyruvate  (cytosol)
   Genes: 1105252.3.1008_1.peg or 1105252.3.406_1.peg

5. Transaldolase, EC 2.2.1.2
   Glyceraldehyde 3-phosphate + Sedoheptulose 7-phosphate <-> D-Erythrose 4-phosphate + D-Fructose 6-phosphate  (cytosol)
   Genes: 1105252.3.1052_41.peg

6. Sedoheptulose 1,7-bisphosphate D-glyceraldehyde-3-phosphate-lyase, EC 4.1.2.13
   Sedoheptulose 1,7-bisphosphate <-> Dihydroxyacetone phosphate + D-Erythrose 4-phosphate  (cytosol)
   Genes: SAG0049_RS111630

7. Transketolase, EC 2.2.1.1
   D-Erythrose 4-phosphate + D-xylulose 5-phosphate(2-) <-> D-Fructose 6-phosphate + Glyceraldehyde 3-phosphate  (cytosol)
   Genes: 1105252.3.1097_42.peg or 1105252.3.1593_44.peg or 1105252.3.1594_43.peg

8. Transketolase, EC 2.2.1.1
   alpha-D-Ribose 5-phosphate + D-xylulose 5-phosphate(2-) <-> Glyceraldehyde 3-phosphate + Sedoheptulose 7-phosphate  (cytosol)
   Genes: 1105252.3.1097_42.peg or 1105252.3.1593_44.peg or 1105252.3.1594_43.peg

9. ATPSedoheptulose 7-phosphate 1-phosphotransferase, EC 2.7.1.11
   ATP + Sedoheptulose 7-phosphate -> ADP + H+ + Sedoheptulose 1,7-bisphosphate  (cytosol)
   Genes: SAG0049_RS118875 or SAG0049_RS116865

10. ATP:Sedoheptulose 1-Phosphotransferase, EC 2.7.1.3
   Sedoheptulose + ATP <-> Sedoheptulose 1-phosphate + ADP + H+  (cytosol)
   Genes: SAG0049_RS118830

11. Ribokinase, EC 2.7.1.15
   ATP + D-ribose -> ADP + H+ + alpha-D-Ribose 5-phosphate  (cytosol)
   Genes: SAG0049_RS111590 or WP_000065863.1

12. Phosphoribosylpyrophosphate Synthetase, EC 2.7.6.1
   ATP + alpha-D-Ribose 5-phosphate <-> AMP + H+ + 5-Phospho-alpha-D-ribose 1-diphosphate  (cytosol)
   Genes: SAG0049_RS113580 or SAG0049_RS115310

13. Ribose-5-Phosphate Isomerase, EC 5.3.1.6
   alpha-D-Ribose 5-phosphate <-> D-ribulose 5-phosphate(2-)  (cytosol)
   Genes: 1105252.3.178_39.peg

14. Ribulose 5-Phosphate 3-Epimerase, EC 5.1.3.1
   D-ribulose 5-phosphate(2-) <-> D-xylulose 5-phosphate(2-)  (cytosol)
   Genes: (SAG0049_RS112410 or rpe [WP_000106173.1]) or (SAG0049_RS120850 or WP_000139164.1)

15. D-Xylulose 5-phosphate D-glyceraldehyde-3-phosphate-lyase, EC 4.1.2.22
   phosphate + D-xylulose 5-phosphate(2-) -> Acetyl phosphate + Glyceraldehyde 3-phosphate + H2O  (cytosol)
   Genes: SAG0049_RS116730 or WP_001288399.1

16. D-Ribulokinase, EC 2.7.1.47
   ATP + D-ribulose -> ADP + H+ + D-ribulose 5-phosphate(2-)  (cytosol)
   Genes: WP_000280417.1 or SAG0049_RS119230

17. Xylulokinase, EC 2.7.1.17
   ATP + D-xylulose -> ADP + H+ + D-xylulose 5-phosphate(2-)  (cytosol)
   Genes: SAG0049_RS116750

Genes: WP_000139169.1, WP_000065863.1, SAG0049_RS111590, SAG0049_RS112305, 1105252.3.1008_1.peg, 1105252.3.406_1.peg, SAG0049_RS111630, SAG0049_RS118830, SAG0049_RS118875, SAG0049_RS116865, SAG0049_RS113580, SAG0049_RS115310, WP_000280417.1, SAG0049_RS119230, SAG0049_RS112410, rpe, SAG0049_RS120850, WP_000139164.1, 1105252.3.178_39.peg, 1105252.3.1052_41.peg, 1105252.3.1097_42.peg, 1105252.3.1593_44.peg, 1105252.3.1594_43.peg, SAG0049_RS116730, WP_001288399.1, SAG0049_RS116750